One subsystem of bin3.fa_assembly.RAST.mdl (vicru93/Community-scale-metabolic-modelling-in-AD), a genome-scale metabolic model of an organism or community that the file does not name: 16 reactions and 22 genes.
The model file names no subsystems; reactions are grouped by the subsystem or pathway that their identifiers have in BiGG, VMH, KEGG or MetaCyc, so a group may be only a fragment of its pathway.

reaction | equation | compartment | EC | gene rule | PMID
(R)-2,3-Dihydroxy-3-methylpentanoate:NADP+ oxidoreductase (isomerizing) | NADP + 2,3-Dihydroxy-3-methylvalerate <=> NADPH + H+ + (R)-3-Hydroxy-3-methyl-2-oxopentanoate | cytosol | 1.1.1.86 | bin3.fa_assembly.RAST.CDS.3346_mRNA and bin3.fa_assembly.RAST.CDS.3346 | -
(S)-2-Aceto-2-hydroxybutanoate:NADP+ oxidoreductase (isomerizing) | 2-Aceto-2-hydroxybutanoate <=> (R)-3-Hydroxy-3-methyl-2-oxopentanoate | cytosol | 5.4.99.3, 1.1.1.86 | bin3.fa_assembly.RAST.CDS.3346_mRNA and bin3.fa_assembly.RAST.CDS.3346 | -
L-Valine:pyruvate aminotransferase | Pyruvate + L-Valine <=> L-Alanine + 3-Methyl-2-oxobutanoate | cytosol | 2.6.1.66 | bin3.fa_assembly.RAST.CDS.2527_mRNA and bin3.fa_assembly.RAST.CDS.2527 | -
acetyl-CoA:3-methyl-2-oxobutanoate C-acetyltransferase (thioester-hydrolysing, carboxymethyl-forming) | H2O + Acetyl-CoA + 3-Methyl-2-oxobutanoate => CoA + H+ + 2-Isopropylmalate | cytosol | 2.3.3.13, 4.1.3.12 | bin3.fa_assembly.RAST.CDS.3978_mRNA and bin3.fa_assembly.RAST.CDS.3978 | -
2-Isopropylmalate hydro-lyase | 2-Isopropylmalate <=> H2O + 2-Isopropylmaleate | cytosol | 4.2.1.33 | (bin3.fa_assembly.RAST.CDS.1111 and bin3.fa_assembly.RAST.CDS.1111_mRNA) or (bin3.fa_assembly.RAST.CDS.1161 and bin3.fa_assembly.RAST.CDS.1161_mRNA) | -
3-Isopropylmalate hydro-lyase | 3-Isopropylmalate <=> H2O + 2-Isopropylmaleate | cytosol | 4.2.1.33 | bin3.fa_assembly.RAST.CDS.1161 and bin3.fa_assembly.RAST.CDS.1111 and bin3.fa_assembly.RAST.CDS.1161_mRNA and bin3.fa_assembly.RAST.CDS.1111_mRNA | -
3-Isopropylmalate:NAD+ oxidoreductase | NAD + 3-Isopropylmalate <=> NADH + H+ + 2-isopropyl-3-oxosuccinate | cytosol | 1.1.1.85 | bin3.fa_assembly.RAST.CDS.1110_mRNA and bin3.fa_assembly.RAST.CDS.1110 | -
2-Oxo-4-methyl-3-carboxypentanoate decarboxylation | H+ + 2-isopropyl-3-oxosuccinate => CO2 + 4MOP | cytosol | - | - | -
L-Isoleucine:NAD+ oxidoreductase(deaminating) | H2O + NAD + L-Isoleucine <=> NADH + NH3 + H+ + 3MOP | cytosol | 1.4.1.9 | bin3.fa_assembly.RAST.CDS.1558 and bin3.fa_assembly.RAST.CDS.1558_mRNA | -
(R)-2,3-Dihydroxy-3-methylpentanoate hydro-lyase | 2,3-Dihydroxy-3-methylvalerate => H2O + 3MOP | cytosol | 4.2.1.9 | bin3.fa_assembly.RAST.CDS.2919_mRNA and bin3.fa_assembly.RAST.CDS.2919 | -
(2R,3S)-3-methylmalate:NAD+ oxidoreductase | NADH + CO2 + 2-Oxobutyrate <=> NAD + D-erythro-3-Methylmalate | cytosol | 1.1.1.85 | bin3.fa_assembly.RAST.CDS.1110_mRNA and bin3.fa_assembly.RAST.CDS.1110 | -
(R)-2,3-Dihydroxy-3-methylbutanoate:NADP+ oxidoreductase (isomerizing) | NADP + 2,3-Dihydroxy-isovalerate <=> NADPH + H+ + 2-Oxo-3-hydroxyisovalerate | cytosol | 1.1.1.86 | bin3.fa_assembly.RAST.CDS.3346_mRNA and bin3.fa_assembly.RAST.CDS.3346 | -
rxn05109 | H2O + Pyruvate + Acetyl-CoA => CoA + H+ + D-Citramalate | cytosol | 2.3.1.182 | bin3.fa_assembly.RAST.CDS.3341_mRNA and bin3.fa_assembly.RAST.CDS.3341 | -
pyruvate:2-oxobutanoate acetaldehydetransferase (decarboxylating) | Pyruvate + H+ + 2-Oxobutyrate => CO2 + 2-Aceto-2-hydroxybutanoate | cytosol | 2.2.1.6 | bin3.fa_assembly.RAST.CDS.3343_mRNA and bin3.fa_assembly.RAST.CDS.3344 and bin3.fa_assembly.RAST.CDS.3344_mRNA and bin3.fa_assembly.RAST.CDS.3343 | -
pyruvate:pyruvate acetaldehydetransferase (decarboxylating) | 2 Pyruvate + H+ => CO2 + (2S)-2-hydroxy-2-methyl-3-oxobutanoate | cytosol | 2.2.1.6, 4.1.3.18 | bin3.fa_assembly.RAST.CDS.3343_mRNA and bin3.fa_assembly.RAST.CDS.3344 and bin3.fa_assembly.RAST.CDS.3344_mRNA and bin3.fa_assembly.RAST.CDS.3343 | -
(R)-2,3-Dihydroxy-3-methylbutanoate hydro-lyase | (2R)-2,3-dihydroxy-3-methylbutanoate => H2O + 3-Methyl-2-oxobutanoate | cytosol | 4.2.1.9 | bin3.fa_assembly.RAST.CDS.2919_mRNA and bin3.fa_assembly.RAST.CDS.2919 | -

Subsystem: Valine, leucine and isoleucine biosynthesis